AGORA 1.03 Aneurinibacillus aneurinilyticus ATCC 12856: Exchange/demand reaction
Organism: Aneurinibacillus aneurinilyticus ATCC 12856
171 reactions and 120 genes.

1. Demand for ATP, Cytosolic (DM_atp_c_)
   ATP + Water → ADP + proton + hydrogenphosphate  (cytosol)

2. DNA replication (dreplication)
   → DNA replication  (cytosol)
   Genes: g.216026.CDS.5397 and g.216026.CDS.2326 and g.216026.CDS.2849 and g.216026.CDS.2857 and g.216026.CDS.5412 and g.216026.CDS.2429 and (g.216026.CDS.3981 or g.216026.CDS.664) and (g.216026.CDS.5073 or g.216026.CDS.5142) and g.216026.CDS.3377 and unknown gene and g.216026.CDS.4390 and g.216026.CDS.1192 and unknown gene and g.216026.CDS.1669 and g.216026.CDS.5489 and g.216026.CDS.1891 and g.216026.CDS.3900 and (g.216026.CDS.5106 or g.216026.CDS.5500) and (g.216026.CDS.5540 or g.216026.CDS.5247) and (g.216026.CDS.5114 or g.216026.CDS.5549 or g.216026.CDS.2218) and unknown gene and (g.216026.CDS.2617 or g.216026.CDS.2158) and (g.216026.CDS.2893 or g.216026.CDS.3052)

3. Protein biosynthesis (pbiosynthesis)
   → Protein biosynthesis  (cytosol)
   Genes: g.216026.CDS.4647 and g.216026.CDS.2145 and g.216026.CDS.4540 and (g.216026.CDS.4373 or g.216026.CDS.4669) and g.216026.CDS.709 and (g.216026.CDS.3953 or g.216026.CDS.4656) and g.216026.CDS.1310 and g.216026.CDS.4214 and g.216026.CDS.4837 and g.216026.CDS.171 and g.216026.CDS.1740 and g.216026.CDS.4349 and g.216026.CDS.2223 and (g.216026.CDS.1771 or g.216026.CDS.1861 or g.216026.CDS.1358) and (g.216026.CDS.1715 or g.216026.CDS.4323) and g.216026.CDS.5061 and g.216026.CDS.4672 and g.216026.CDS.4293 and g.216026.CDS.4037 and g.216026.CDS.3859 and g.216026.CDS.4850 and g.216026.CDS.4566 and g.216026.CDS.2679 and g.216026.CDS.5409 and g.216026.CDS.4501 and g.216026.CDS.2152 and g.216026.CDS.3761 and g.216026.CDS.801 and g.216026.CDS.5156 and g.216026.CDS.2121 and g.216026.CDS.4469 and unknown gene and g.216026.CDS.573 and g.216026.CDS.923 and g.216026.CDS.2247 and g.216026.CDS.4983 and g.216026.CDS.1768 and g.216026.CDS.235 and g.216026.CDS.2377 and unknown gene and g.216026.CDS.4291 and g.216026.CDS.320 and g.216026.CDS.569 and g.216026.CDS.4202 and g.216026.CDS.4345 and g.216026.CDS.1885 and g.216026.CDS.2052 and g.216026.CDS.4165 and g.216026.CDS.1190 and g.216026.CDS.4646 and g.216026.CDS.2708 and g.216026.CDS.491 and g.216026.CDS.4621 and g.216026.CDS.1942 and g.216026.CDS.4252 and g.216026.CDS.4036 and g.216026.CDS.3432 and g.216026.CDS.213 and g.216026.CDS.4320 and g.216026.CDS.4749 and g.216026.CDS.2753 and g.216026.CDS.3875 and g.216026.CDS.4724 and g.216026.CDS.2040 and g.216026.CDS.2725 and g.216026.CDS.5206 and g.216026.CDS.4782 and g.216026.CDS.5177 and g.216026.CDS.4989 and g.216026.CDS.925 and g.216026.CDS.4827 and g.216026.CDS.4017 and g.216026.CDS.2306 and g.216026.CDS.4688 and g.216026.CDS.1333 and g.216026.CDS.4667 and g.216026.CDS.4690

4. RNA transcription (rtranscription)
   → RNA transcription  (cytosol)
   Genes: g.216026.CDS.5125 and g.216026.CDS.2487 and g.216026.CDS.2548 and g.216026.CDS.5530 and g.216026.CDS.326 and g.216026.CDS.387 and g.216026.CDS.1484 and unknown gene and g.216026.CDS.4569 and g.216026.CDS.5384 and g.216026.CDS.5246 and g.216026.CDS.2444 and g.216026.CDS.3293

Boundary reactions, cytosol, leaves the system: 5-deoxyribose; 5-Methylthio-D-ribose; 5-Deoxyadenosine; L-homocysteine.

Boundary reactions, cytosol, both ways: 4,5-dihydroxy-2,3-pentanedione; Produced biomass; Peptidoglycan polymer (n-1 subunits).

Boundary reactions, extracellular space, both ways: 1,2-Diacyl-sn-glycerol (dioctadecanoyl, n-C18:0); 2-Hydroxyphenylacetate; (3,4-dihydroxyphenyl)acetate; 3-Hydroxyphenylacetate; 3-methyl-2-oxopentanoate; 4-Aminobutanoate; 4-Aminobenzoate; 4-hydroxybenzoate; 4-hydroxyphenylacetate; acetate; acetoacetate; acetaldehyde; N-acetyl-D-glucosamine; Adenosine; Adenosylcobalamin; 2-Oxoglutarate; D-alanine; L-alanine; L-alanyl-L-aspartate; L-alanyl-L-glutamine; L-alanyl-L-glutamate; L-alanylglycine; L-alanyl-L-histidine; L-alanyl-L-leucine; L-alanyl-L-threonine; Allantoin; AMP; L-arabinose; Arbutin; L-argininium(1+); Arsenobetaine; L-asparagine; L-aspartate(1-); (R)-3-hydroxybutyrate; Biotin; butyrate; calcium(2+); Cob(I)alamin; Cob(II)alamin; Cadmium; L-cysteinylglycine; Choline; Choline sulfate; Chloride; carbon dioxide; Co2+; L-Carnitine; chromate; cytosine; crotonobetaine; Cu2+; L-cysteine; Cytidine; 2-deoxyadenosine; Deoxycytidine; Deoxyguanosine; Deoxyinosine; 2-deoxy-D-ribose; Deoxyuridine; etha; ethanol; Fe2+; Fe3+; Ferrichrome; Formate; D-Fructose; Fumarate; galactitol; D-Glucosamine; gamma-butyrobetaine; glycolaldehyde; D-glucose; L-glutamine; L-glutamate(1-); Glycine; Glycyl-L-asparagine; Glycyl-L-aspartate; glycine betaine; Glycerol; Glycerol 3-phosphate; Gly-Cys; Glycyl-L-glutamine; Glycyl-L-glutamate; Glycylleucine; Glycyl-L-methionine; Glycylphenylalanine; Glycylproline; Glycyl-L-tyrosine; Guanine; proton; Water; Hydrogen sulfide; Hg2+; L-histidine; Hypoxanthine; L-isoleucine; indole-3-acetate; Indole; Inosine; potassium; (R)-lactate; (S)-lactate; L-leucine; L-lysinium(1+); (S)-malate(2-); Maltose; Maltohexaose; maltotriose; D-Mannose; D-Methionine; L-methionine; L-methionyl-L-alanine; L-methionine-R-sulfoxide; L-Methionine Sulfoxide; magnesium; Mn2+; D-Mannitol; Molybdate; Sodium; Nicotinate; Ammonium; Nitrite; Nitrate; O2; Lead; L-phenylalanine; Protoheme; hydrogenphosphate; propionate; Diphosphate; L-proline; Putrescine; Pyridoxamine; Pyridoxal; Pyridoxine; D-ribose; Riboflavin; Salicin; D-glucitol; D-serine; L-serine; Siroheme; sulfate; Spermidine; starch, structure 1 (1,6-{7[1,4-Glc], 4[1,4-Glc]}); starch, structure 2 (1,6-{2[1,4-Glc], [1,4-Glc]}); Succinate; Sucrose; Thiamin; L-threonine.

Boundary reactions, extracellular space, both ways: Thymidine; Trehalose; L-tryptophan; thiosulfate(2-); L-tyrosine; uracil; Uridine; L-valine; Xanthine; Zinc.